TCA cycle VI (Helicobacter) in an organism or community that the file does not name
Subsystem of GCA_013009555.1 (dienerlab/2026_strain_course), a genome-scale metabolic model of an organism or community that the file does not name. It holds 28 reactions and 7 genes.

reaction | equation | compartment | EC | gene rule | PMID
rxn00264_c0: (S)-Malate:oxygen oxidoreductase | L-Malate + O2 → Oxaloacetate + H2O2 | cytosol | 1.1.5.4 | - | -
rxn00256_c0: acetyl-CoA:oxaloacetate C-acetyltransferase (thioester-hydrolysing) | H2O + Acetyl-CoA + Oxaloacetate → H+ + CoA + Citrate | cytosol | 2.3.3.3, 2.3.3.16, 2.3.3.1 | - | -
rxn00973_c0: citrate hydroxymutase | Citrate ⇌ Isocitrate | cytosol | 4.2.1.3 | CP046176_1_693 | -
rxn00198_c0: Isocitrate:NADP+ oxidoreductase (decarboxylating) | NADP + Isocitrate → CO2 + NADPH + 2-Oxoglutarate | cytosol | 1.1.1.42 | CP046176_1_694 | -
rxn31312_c0: 2-oxoglutarate synthase | CO2 + H+ + Succinyl-CoA + 2 Reducedferredoxin ⇌ 2-Oxoglutarate + CoA + 2 Oxidizedferredoxin | cytosol | 1.2.7.3 | CP046176_1_4284 and CP046176_1_4285 | -
rxn01387_c0: Isocitrate:NADP+ oxidoreductase (decarboxylating) | NADP + Isocitrate ⇌ H+ + NADPH + Oxalosuccinate | cytosol | 1.1.1.42 | CP046176_1_694 | -
rxn00199_c0: oxalosuccinate carboxy-lyase (2-oxoglutarate-forming) | H+ + Oxalosuccinate → CO2 + 2-Oxoglutarate | cytosol | 1.1.1.42 | CP046176_1_694 | -
rxn15278_c0: Isocitrate:NADP+ oxidoreductase | NADP + D-threo-Isocitric acid ⇌ H+ + NADPH + Oxalosuccinate | cytosol | 1.1.1.42 | CP046176_1_694 | -
rxn15279_c0: Isocitrate:NADP+ oxidoreductase | NADP + D-erythro-Isocitric acid ⇌ H+ + NADPH + Oxalosuccinate | cytosol | 1.1.1.42 | CP046176_1_694 | -
rxn01388_c0: isocitrate hydro-lyase (cis-aconitate-forming) | Isocitrate ⇌ H2O + cis-Aconitate | cytosol | 4.2.1.3 | CP046176_1_693 | -
rxn00974_c0: citrate hydro-lyase (cis-aconitate-forming) | Citrate ⇌ H2O + cis-Aconitate | cytosol | 4.2.1.3 | CP046176_1_693 | -
rxn15280_c0: isocitrate hydro-lyase (cis-aconitate-forming) | D-threo-Isocitric acid ⇌ H2O + cis-Aconitate | cytosol | 4.2.1.3 | CP046176_1_693 | -
rxn15281_c0: isocitrate hydro-lyase (cis-aconitate-forming) | D-erythro-Isocitric acid ⇌ H2O + cis-Aconitate | cytosol | 4.2.1.3 | CP046176_1_693 | -
rxn15171_c0: citrate hydroxymutase | Citrate ⇌ D-threo-Isocitric acid | cytosol | 4.2.1.3 | CP046176_1_693 | -
rxn15022_c0: Isocitrate:NADP+ oxidoreductase (decarboxylating) | NADP + D-threo-Isocitric acid → CO2 + NADPH + 2-Oxoglutarate | cytosol | 1.1.1.42 | CP046176_1_694 | -
rxn15172_c0: citrate hydroxymutase | Citrate ⇌ D-erythro-Isocitric acid | cytosol | 4.2.1.3 | CP046176_1_693 | -
rxn15023_c0: Isocitrate:NADP+ oxidoreductase (decarboxylating) | NADP + D-erythro-Isocitric acid → CO2 + NADPH + 2-Oxoglutarate | cytosol | 1.1.1.42 | CP046176_1_694 | -
rxn00799_c0: (S)-malate hydro-lyase (fumarate-forming) | L-Malate ⇌ H2O + Fumarate | cytosol | 4.2.1.2 | CP046176_1_2900 or CP046176_1_585 | -
rxn08527_c0: fumarate reductase | Fumarate + Menaquinol 8 → Succinate + Menaquinone 8 | cytosol | 1.3.5.1 | CP046176_1_4500 | -
rxn09272_c0: fumarate reductase complex (i.e. FRD, involved in anaerobic respiration, repressed in aerobic respiration) | Succinate + Ubiquinone-8 → Fumarate + Ubiquinol-8 | cytosol | 1.3.5.1 | CP046176_1_4500 | -
rxn08528_c0: fumarate reductase | Fumarate + 2-Demethylmenaquinol 8 → Succinate + 2-Demethylmenaquinone 8 | cytosol | 1.3.5.1 | CP046176_1_4500 | -
rxn09417_c0: Succinic dehydrogenase | Succinate + Ubiquinone-6 → Fumarate + Ubiquinol-6 | cytosol | 1.3.5.1 | CP046176_1_4500 | -
rxn10619_c0: fumarate reductase | Fumarate + Menaquinol6 → Succinate + Menaquinone6 | cytosol | 1.3.5.1 | CP046176_1_4500 | -
rxn13706_c0: succinate dehydrogenase (menaquinol 7:0 proton) | Fumarate [cytosol] + mql7 [extracellular space] ⇌ Succinate [cytosol] + Menaquinone 7 [extracellular space] | several | 1.3.5.1 | CP046176_1_4500 | -
rxn10985_c0: MDH4 | L-Malate + Menaquinone6 → Oxaloacetate + Menaquinol6 | cytosol | 1.1.5.4 | - | -
rxn13707_c0: succinate dehydrogenase (methylmenaquinol 7: 0proton) | Fumarate [cytosol] + methymenaquinol 7 [extracellular space] → Succinate [cytosol] + methylmenaquinone 7 [extracellular space] | several | 1.3.5.1 | CP046176_1_4500 | -
rxn08901_c0: Malate dehydrogenase (menaquinone 8 as acceptor) | L-Malate + Menaquinone 8 → Oxaloacetate + Menaquinol 8 | cytosol | 1.1.5.4 | - | -
rxn08900_c0: FAD-dependent malate dehydrogenase | L-Malate + Ubiquinone-8 → Oxaloacetate + Ubiquinol-8 | cytosol | 1.1.5.4 | - | -

Genes: CP046176_1_694, CP046176_1_2900, CP046176_1_585, CP046176_1_693, CP046176_1_4500, CP046176_1_4284, CP046176_1_4285